One subsystem of AGORA2 Clostridioides difficile QCD 76w55, a genome-scale metabolic model of Clostridioides difficile QCD 76w55, version 2.01: 14 reactions and 16 genes.

- 2-Hydroxybutyrate + NAD+ ⇌ 2-Oxobutanoate + H+ + NADH in the cytosol. 2-Hydroxybutyrate:NAD+ Oxidoreductase (EC 1.1.1.27), encoded by WP_009890325.1 or UAA_RS0212830.
- 2-Oxobutanoate + CoA → Formate + Propanoyl-CoA in the cytosol. 2-Oxobutanoate formate lyase (EC 2.3.1.54), encoded by UAA_RS0207190 or UAA_RS0202565 or UAA_RS0205840 or UAA_RS0218510.
- H2O + Oxaloacetate + Propanoyl-CoA → 2-methylcitrate(3-) + CoA + H+ in the cytosol. 2-Methylcitrate Synthase (EC 2.3.3.5), no gene assigned.
- 2-methylcitrate(3-) → (Z)-but-2-ene-1,2,3-tricarboxylate + H2O in the cytosol. 2-methylcitrate dehydratase (EC 4.2.1.79), no gene assigned.
- (Z)-but-2-ene-1,2,3-tricarboxylate + H2O ⇌ (2S,3R)-3-hydroxybutane-1,2,3-tricarboxylate in the cytosol. 2-Methylisocitrate Dehydratase (EC 4.2.1.99), no gene assigned.
- (2S,3R)-3-hydroxybutane-1,2,3-tricarboxylate ⇌ Pyruvate + Succinate in the cytosol. methylisocitrate lyase (EC 4.1.3.30), no gene assigned.
- Malonyl-CoA + Pyruvate ⇌ Acetyl-CoA + Oxaloacetate in the cytosol. Malonyl CoA pyruvate carboxytransferase, encoded by pyrB or UAA_RS0202725.
- (S)-methylmalonyl-CoA(5-) + Pyruvate ⇌ Oxaloacetate + Propanoyl-CoA in the cytosol. S 2 Methyl 3 oxopropanoyl CoA pyruvate carboxyltransferase, encoded by pyrB or UAA_RS0202725.
- choloyl-CoA(4-) + Propanoyl-CoA ⇌ 3alpha,7alpha,12alpha-trihydroxy-24-oxo-5beta-cholestan-26-oyl-CoA(4-) + CoA in the cytosol. Propanoyl-CoA:acetyl-CoA C-acyltransferase, encoded by UAA_RS0210495.
- phosphate + Propanoyl-CoA → CoA + Propanoyl phosphate in the cytosol. Phosphate acetyltransferase (EC 2.3.1.8), no gene assigned.
- ADP + Propanoyl phosphate ⇌ ATP + Propionate in the cytosol. Propionate kinase (EC 2.7.2.1), encoded by UAA_RS0207510 or KNZ77_RS05735.
- Acetoacetate + ATP + CoA → Acetoacetyl-CoA + AMP + Diphosphate in the cytosol. Acetoacetyl Coenzyme A:Acetate Coa-Transferase (EC 6.2.1.16), encoded by UAA_RS0216675 and unknown gene.
- ATP + H+ + Isobutyrate, 2-Methylpropanoate ⇌ 2-Methylpropanoyl phosphate + ADP in the cytosol. ATP:branched-chain-fatty-acid 1-phosphotransferase, encoded by WP_009889103.1 or WP_003424287.1.
- CoA + 3-oxopropanoate + NADP+ ⇌ H+ + Malonyl-CoA + NADPH in the cytosol. 3-Oxopropanoate:NADP+ oxidoreductase (decarboxylating, CoA-acetylating), encoded by KNZ77_RS16025 or UAA_RS0218200.

Genes: WP_009890325.1, UAA_RS0212830, UAA_RS0216675, WP_009889103.1, WP_003424287.1, pyrB, UAA_RS0202725, KNZ77_RS16025, UAA_RS0218200, UAA_RS0207190, UAA_RS0202565, UAA_RS0205840, UAA_RS0218510, UAA_RS0207510, KNZ77_RS05735, UAA_RS0210495

Subsystem: Propanoate metabolism